Primary bile acid biosynthesis in Lactiplantibacillus plantarum
Subsystem of Lactobacillus plantarum strain FlyG11.1.2 (Tjmoutinho/Lactobacillus), a genome-scale metabolic model of Lactiplantibacillus plantarum. It holds 6 reactions and 5 genes.
The model file names no subsystems; reactions are grouped by the subsystem or pathway that their identifiers have in BiGG, VMH, KEGG or MetaCyc, so a group may be only a fragment of its pathway.

- H2O + Taurochenodeoxycholate <=> Taurine + Chenodiol in the cytosol. chenodeoxycholoyltaurine amidohydrolase (EC 3.5.1.24, 3.5.1.74), encoded by 1590_._614_._peg_._2742.
- H2O + Taurocholate <=> Taurine + Cholate in the cytosol. Taurocholate amidohydrolase (EC 3.5.1.24), encoded by 1590_._614_._peg_._2742.
- H2O + Glycocholate <=> Glycine + Cholate in the cytosol. Glycocholate amidohydrolase (EC 3.5.1.24), encoded by 1590_._614_._peg_._2742.
- H2O + Glycochenodeoxycholate <=> Glycine + Chenodiol in the cytosol. Glycochenodeoxycholate amidohydrolase (EC 3.5.1.24), encoded by 1590_._614_._peg_._2742.
- Propionyl-CoA + Choloyl-CoA <=> CoA + 3alpha,7alpha,12alpha-Trihydroxy-5beta-24-oxocholestanoyl-CoA in the cytosol. 3alpha,7alpha,12alpha-trihydroxy-5beta-cholanoyl-CoA:propanoyl-CoA C-acyltransferase (EC 2.3.1.176), encoded by 1590_._614_._peg_._1326 or 1590_._614_._peg_._2690 or 1590_._614_._peg_._3116 or 1590_._614_._peg_._499.
- Propionyl-CoA + Chenodeoxycholoyl-CoA <=> CoA + 3alpha,7alpha-Dihydroxy-5beta-24-oxocholestanoyl-CoA in the cytosol. Propanoyl-CoA:acetyl-CoA C-acyltransferase (EC 2.3.1.176), encoded by 1590_._614_._peg_._1326 or 1590_._614_._peg_._2690 or 1590_._614_._peg_._3116 or 1590_._614_._peg_._499.